Phenylalanine metabolism in Yersinia enterocolitica IP 10393
Subsystem of AGORA2 Yersinia enterocolitica IP 10393, a genome-scale metabolic model of Yersinia enterocolitica IP 10393, version 2.01. It holds 17 reactions and 37 genes.

reaction | equation | compartment | EC | gene rule | PMID
3-deoxy-D-arabino-heptulosonate 7-phosphate synthetase | D-Erythrose 4-phosphate + H2O + Phosphoenolpyruvate -> 2-Dehydro-3-deoxy-D-arabino-heptonate 7-phosphate + phosphate | cytosol | 4.1.2.15 | (D322_RS10175 or D322_RS07295 or D322_RS03350) and unknown genes | -
3-dehydroquinate synthase | 2-Dehydro-3-deoxy-D-arabino-heptonate 7-phosphate -> 3-Dehydroquinate + phosphate | cytosol | 4.2.3.4 | WP_005159703.1 or D322_RS12780 | -
3-dehydroquinate dehydratase, irreversible | 3-Dehydroquinate -> 3-Dehydroshikimate + H2O | cytosol | 4.2.1.10 | D322_RS05585 or WP_005163116.1 | -
shikimate dehydrogenase | 3-Dehydroshikimate + H+ + NADPH <-> NADP+ + Shikimate | cytosol | 1.1.1.25 | D322_RS12350 or WP_005179395.1 or D322_RS09075 or WP_005166407.1 | -
shikimate kinase | ATP + Shikimate -> ADP + H+ + Shikimate 5-phosphate | cytosol | 2.7.1.71 | 1243181.3.1334_1.peg or 1243181.3.2874_3.peg | -
3-phosphoshikimate 1-carboxyvinyltransferase | Phosphoenolpyruvate + Shikimate 5-phosphate <-> 5-O-(1-Carboxyvinyl)-3-phosphoshikimate + phosphate | cytosol | 2.5.1.19 | 1243181.3.387_6.peg | -
chorismate synthase | 5-O-(1-Carboxyvinyl)-3-phosphoshikimate -> chorismate + phosphate | cytosol | 4.2.3.5 | 1243181.3.653_9.peg | -
chorismate mutase | chorismate -> Prephenate | cytosol | 5.4.99.5 | 1243181.3.3522_10_23.peg or 1243181.3.3523_10_13.peg | -
L-arogenate:2-oxoglutarate aminotransferase | L-Arogenate + Oxaloacetate <-> L-aspartate + Prephenate | cytosol | 2.6.1.57 | 1243181.3.1138_21.peg or 1243181.3.1535_21.peg or 1243181.3.2316_21.peg or 1243181.3.2420_20.peg or 1243181.3.2964_16.peg or 1243181.3.3344_21.peg or 1243181.3.3473_20.peg or 1243181.3.363_21.peg or 1243181.3.4107_21.peg or 1243181.3.629_21.peg or 1243181.3.73_21.peg | -
prephenate dehydratase | H+ + Prephenate -> CO2 + H2O + keto-phenylpyruvate | cytosol | 4.2.1.51 | 1243181.3.3523_10_13.peg | -
Phenylalanine Transaminase | 2-Oxoglutarate + L-phenylalanine <-> L-glutamate + keto-phenylpyruvate | cytosol | 2.6.1.1, 2.6.1.42, 2.6.1.5, 2.6.1.57, 2.6.1.58, 2.6.1.9 | 1243181.3.1138_21.peg or 1243181.3.1535_21.peg or 1243181.3.2316_21.peg or 1243181.3.2420_20.peg or 1243181.3.2964_16.peg or 1243181.3.3344_21.peg or 1243181.3.3473_20.peg or 1243181.3.363_21.peg or 1243181.3.4107_21.peg or 1243181.3.629_21.peg or 1243181.3.73_21.peg | -
3,4-Dihydroxy-L-phenylalanine:2-oxoglutarate aminotransferase | 2 L-dopa + 2 2-Oxoglutarate <-> 2 3-(4-hydroxyphenyl)pyruvate + 2 L-glutamate + O2 | cytosol | - | WP_005159900.1 | -
2-hydroxy-6-ketonona-2,4-dienedioic acid hydrolase | H2O + 2-Hydroxy-6-oxonona-2,4-diene-1,9-dioate -> H+ + 2-Oxopent-4-enoate + Succinate | cytosol | 3.7.1.- | D322_RS08350 | -
2-hydroxy-6-ketononotrienedioate hydrolase | H2O + 2-hydroxy-6-ketononatrienedioate -> Fumarate + H+ + 2-Oxopent-4-enoate | cytosol | 3.7.1.14 | D322_RS08350 | -
L-Phenylalanine Carboxy-Lyase | H+ + L-phenylalanine -> CO2 + 2-phenylethanamine | cytosol | 4.1.1.28, 4.1.1.53 | D322_RS01355 or WP_005163850.1 | -
Phenylpropanoate Dioxygenase | H+ + NADH + O2 + Phenylpropanoate -> cis-3-(3-carboxyethyl)-3,5-cyclohexadiene-1,2-diol + NAD+ | cytosol | 1.14.12.19 | unknown gene and D322_RS03885 | -
L-Phenylalanine ammonia-lyase | L-phenylalanine <-> trans-Cinnamate + Ammonium | cytosol | - | D322_RS13485 or WP_005165258.1 or D322_RS06780 or WP_005158334.1 | -